Pentose and glucuronate interconversions in Helicobacter pylori HLJHP253
Subsystem of AGORA2 Helicobacter pylori HLJHP253, a genome-scale metabolic model of Helicobacter pylori HLJHP253, version 2.01. It holds 6 reactions and 7 genes.
Reactions are grouped by the subsystem they have in other AGORA2 strains.

1. L-arabinose isomerase, EC 5.3.1.4
   L-arabinose <=> L-Ribulose  (cytoplasm)
   Genes: B444_RS0100535
   MetaNetX MNXR5440

2. 2-dehydro-3-deoxygluconokinase, EC 2.7.1.178, 2.7.1.45
   2-Dehydro-3-deoxy-D-gluconate + ATP => 2-Dehydro-3-deoxy-D-gluconate 6-phosphate + ADP + H+  (cytoplasm)
   Genes: B444_RS0101470

3. D ribose aldose ketose isomerase
   D-ribose <=> D-ribulose  (cytoplasm)
   Genes: B444_RS0100195
   MetaNetX MNXR71594

4. D-Galactono-1,4-lactone hydroxyacylhydrolase
   gamma-D-Galactonolactone + H2O <=> D-Galactonate + H+  (cytoplasm)
   Genes: WP_000173936.1

5. L-ribulose-5-phosphate 3-epimerase
   L-Ribulose 5-phosphate <=> L-Xylulose 5-phosphate  (cytoplasm)
   Genes: 1214223.3.1092_38.peg
   MetaNetX MNXR5347

6. xylose isomerase, EC 5.3.1.5
   aldehydo-D-xylose <=> D-xylulose  (cytoplasm)
   Genes: WP_015429306.1 or B444_RS0107350
   MetaNetX MNXR93714